Porphyrin and chlorophyll metabolism in Prevotella bivia DSM 20514
Subsystem of 868129.3 (emmamglass/bacterialvaginosis_interactions), a genome-scale metabolic model of Prevotella bivia DSM 20514. It holds 16 reactions and 20 genes.
The model file names no subsystems; reactions are grouped by the subsystem or pathway that their identifiers have in BiGG, VMH, KEGG or MetaCyc, so a group may be only a fragment of its pathway.
Gene identifiers with a prefix, such as pbor:BSF38_03864, appear to be sequence matches in KEGG and can belong to other species.

1. Ferroxidase, Iron Ii:Oxygen Oxidoreductase (rxn31826_c), EC 1.16.3.1
   O2 + 4 Fe2+ + 4 H+ <-> 4 fe3 + 2 H2O  (cytosol)
   Genes: pbor:BSF38_03864

2. Coproporphyrinogen-Iii:S-Adenosyl-L-Methionine Oxidoreductase(Decarboxylating) (rxn32318_c), EC 1.3.98.3, 1.3.99.22
   2 S-Adenosyl-L-methionine + CoproporphyrinogenIII <-> ProtoporphyrinogenIX + 2 5'-Deoxyadenosine + 2 CO2 + 2 L-Methionine  (cytosol)
   Genes: pje:CRM71_00830 or dys:G7050_03970 or vpr:Vpar_0878

3. Protoporphyrinogen Oxidase (Ppox) (rxn31241_c), EC 1.3.3.4
   3 O2 + 2 ProtoporphyrinogenIX <-> 6 H2O + 2 Protoporphyrin  (cytosol)
   Genes: pmz:HMPREF0659_A5199

4. Magnesium-protoporphyrin IX chelatase (rxn38539_c), EC 6.6.1.1
   Mg + Protoporphyrin + H2O + ATP <-> Mg-protoporphyrin IX + ADP + Phosphate + 3 H+  (cytosol)
   Genes: mka:MK0192 or paut:Pdca_14000

5. 3-vinylbacteriochlorophyllide-a:ferredoxin oxidoreductase (rxn15923_c)
   Chlorophyllide + 2 H+ + Reducedferredoxin <-> 2-deacetyl-2-vinyl bacteriochlorophyllide a + Oxidizedferredoxin  (cytosol)
   Genes: rsq:Rsph17025_2036 or clz:BIU88_03600 or cli:Clim_0897

6. 3-hydroxyethylbacteriochlorophyllide-a:ferredoxin oxidoreductase (rxn15930_c)
   2-devinyl-2-hydroxyethylchlorophyllide a + 2 H+ + Reducedferredoxin <-> 3-Hydroxyethylbacteriochlorophyllide a + Oxidizedferredoxin  (cytosol)
   Genes: rsq:Rsph17025_2036 or clz:BIU88_03600 or cli:Clim_0897

7. Anaerobic Cobalt Chelatase (rxn37661_c), EC 4.99.1.3
   Co2+ + Sirohydrochlorin <-> Cobalt-precorrin 2 + 2 H+  (cytosol)
   Genes: kal:KALB_1452 or asoc:CB4_04083

8. CobT (rxn38087_c), EC 2.4.2.21
   Dimethylbenzimidazole + Nicotinate ribonucleotide <-> alpha-Ribazole 5'-phosphate + H+ + Niacin  (cytosol)
   Genes: haxi:HAALTHF_42550n

9. S-Adenosyl-L-Methionine:Cobalt-Precorrin-5B (C1)-Methyltransferase (rxn07587_c), EC 2.1.1.195
   Cobalt-precorrin 5B + S-Adenosyl-L-methionine <-> Cobalt-precorrin 6 + S-Adenosyl-homocysteine + H+  (cytosol)
   Genes: fpr:FP2_02770 or pth:PTH_0951

10. Uroporphyrinogen Methyltransferase (rxn35413_c), EC 2.1.1.107
   2 S-Adenosyl-L-methionine + UroporphyrinogenIII <-> Precorrin 2 + 2 S-Adenosyl-homocysteine + H+  (cytosol)
   Genes: pso:PSYCG_06960

11. Hydroxymethylbilane hydro-lyase(cyclizing) (rxn31104_c), EC 4.2.1.75
   Hydroxymethylbilane <-> UroporphyrinogenIII + H2O  (cytosol)
   Genes: pmz:HMPREF0659_A6329 or ial:IALB_0540

12. ATP:cobinamide Cobeta-adenosyltransferase (rxn05029_c), EC 2.5.1.17
   Cobinamide + ATP <-> Adenosyl cobinamide + Triphosphate  (cytosol)
   Genes: pit:PIN17_A0854

13. ATP:cob(I)yrinic acid-a,c-diamide Cobeta-adenosyltransferase (rxn03535_c), EC 2.5.1.17
   Cob(I)yrinate diamide + ATP <-> Adenosyl cobyrinate diamide + Triphosphate  (cytosol)
   Genes: pit:PIN17_A0854

14. Atp:Cob(I)Alamin Co-Beta-Adenosyltransferase (rxn08194_c), EC 2.5.1.17
   Cbl + ATP <-> Calomide + Triphosphate  (cytosol)
   Genes: pit:PIN17_A0854

15. Cobyrinate:L-Glutamine Amido-Ligase (Adp-Forming) (rxn06979_c), EC 6.3.5.11
   Cobyrinate + 2 H2O + 2 ATP + 2 L-Glutamine <-> Cob(II)yrinate diamide + 2 ADP + 2 Phosphate + 2 L-Glutamate + 2 H+  (cytosol)
   Genes: tje:TJEJU_2895

16. rxn06887 (rxn06887_c), EC 6.3.5.9
   Hydrogenobyrinate + 2 H2O + 2 ATP + 2 L-Glutamine <-> Hydrogenobyrinate diamide + 2 ADP + 2 Phosphate + 2 L-Glutamate + 2 H+  (cytosol)
   Genes: tje:TJEJU_2895